One subsystem of AGORA 1.03 Staphylococcus capitis QN1, a genome-scale metabolic model of Staphylococcus capitis QN1: 5 reactions and 4 genes.

- (S)-2-Acetolactate + H+ → (R)-Acetoin + CO2 in the cytosol. acetolactate decarboxylase (EC 4.1.1.5), encoded by g.25284.CDS.1708.
- (R)-Acetoin + NAD+ → Diacetyl + H+ + NADH in the cytosol. acetoin dehydrogenase (EC 1.1.1.303), encoded by g.25284.CDS.1301.
- R R 2 3 Butanediol + NAD+ ⇌ (R)-Acetoin + H+ + NADH in the cytosol. R R butanediol dehydrogenase (EC 1.1.1.4), encoded by g.25284.CDS.1301.
- crotonoyl-CoA(4-) + H+ + NADH ⇌ Butanoyl-CoA + NAD+ in the cytosol. acyl-CoA dehydrogenase (butanoyl-CoA) (EC 1.3.1.44, 1.3.1.9, 1.3.99.2), encoded by g.25284.CDS.1169.
- (R)-3-hydroxybutyrate + NAD+ ⇌ acetoacetate + H+ + NADH in the cytosol. (R)-3-Hydroxybutanoate:NAD+ oxidoreductase (EC 1.1.1.30), encoded by g.25284.CDS.1739.

Subsystem: Butanoate metabolism